# Fatty acid degradation - Clostridium botulinum H04402 065
KEGG pathway cbj00071
Organism: Clostridium botulinum H04402 065 (Prokaryotes > Bacteria > Clostridia > Clostridium)
The steps and any description are KEGG's general ones. This genome's genes are matched to them by orthology.
Class: Metabolism > Lipid metabolism

Reactions
Hexanoyl-CoA => trans-Hex-2-enoyl-CoA. Hexanoyl-CoA + FAD <=> trans-Hex-2-enoyl-CoA + FADH2 (R04751, EC 1.3.8.1). Catalysed by butyryl-CoA dehydrogenase: H04402_03287.
3-Oxohexanoyl-CoA <=> Butanoyl-CoA + Acetyl-CoA. Acetyl-CoA + Butanoyl-CoA <=> CoA + 3-Oxohexanoyl-CoA (R01177, EC 2.3.1.9). Catalysed by acetyl-CoA C-acetyltransferase: H04402_03288.
Butanoyl-CoA => Crotonoyl-CoA. Butanoyl-CoA + FAD <=> FADH2 + Crotonoyl-CoA (R01175, EC 1.3.8.1). Catalysed by butyryl-CoA dehydrogenase: H04402_03287.
Acetoacetyl-CoA <=> Acetyl-CoA. 2 Acetyl-CoA <=> CoA + Acetoacetyl-CoA (R00238, EC 2.3.1.9). Catalysed by acetyl-CoA C-acetyltransferase: H04402_03288.
Primary alcohol <=> Aldehyde. Primary alcohol + NAD+ <=> Aldehyde + NADH + H+ (R00623, EC 1.1.1.1). Catalysed by acetaldehyde dehydrogenase / alcohol dehydrogenase: H04402_00353.
Aldehyde <=> Fatty acid. Aldehyde + NAD+ + H2O <=> Fatty acid + NADH + H+ (R00631, EC 1.2.1.3). Catalysed by aldehyde dehydrogenase (NAD+): H04402_01176.
